Pathway: Fatty acid biosynthesis - Brucella melitensis ATCC 23457
KEGG pathway bmi00061
Organism: Brucella melitensis ATCC 23457 (Prokaryotes > Bacteria > Alphaproteobacteria > Brucella)
The steps and any description are KEGG's general ones. This genome's genes are matched to them by orthology.
Class: Metabolism > Lipid metabolism

[Fatty acid biosynthesis, elongation (module M00083, complete in this genome)]
Step 1: Acetyl-[acyl-carrier protein] + Malonyl-[acyl-carrier protein] => Acetoacetyl-[acp]. Acetyl-[acyl-carrier protein] + Malonyl-[acyl-carrier protein] <=> Acetoacetyl-[acp] + CO2 + Acyl-carrier protein (R04355, EC 2.3.1.179, 2.3.1.41). Catalysed by 3-oxoacyl-[acyl-carrier-protein] synthase I: BMEA_A2232; 3-oxoacyl-[acyl-carrier-protein] synthase II: fabF (BMEA_A0497), BMEA_A0891, BMEA_A0892.
Step 2: Acetoacetyl-[acp] <=> (3R)-3-Hydroxybutanoyl-[acyl-carrier protein]. (3R)-3-Hydroxybutanoyl-[acyl-carrier protein] + NADP+ <=> Acetoacetyl-[acp] + NADPH + H+ (R04533, EC 1.1.1.100). Catalysed by 3-oxoacyl-[acyl-carrier protein] reductase: fabG (BMEA_A0493), BMEA_B0032, BMEA_B0375, BMEA_B0755, BMEA_B0998.
Step 3: (3R)-3-Hydroxybutanoyl-[acyl-carrier protein] <=> But-2-enoyl-[acyl-carrier protein]. (3R)-3-Hydroxybutanoyl-[acyl-carrier protein] <=> But-2-enoyl-[acyl-carrier protein] + H2O (R04428, EC 4.2.1.59). Catalysed by 3-hydroxyacyl-[acyl-carrier protein] dehydratase / trans-2-decenoyl-[acyl-carrier protein] isomerase: fabA (BMEA_A2233); 3-hydroxyacyl-[acyl-carrier-protein] dehydratase: fabZ (BMEA_A1196).
Step 4: But-2-enoyl-[acyl-carrier protein] <=> Butyryl-[acp]. Butyryl-[acp] + NAD+ <=> But-2-enoyl-[acyl-carrier protein] + NADH + H+ (R04429, EC 1.3.1.9). Catalysed by enoyl-[acyl-carrier protein] reductase I: BMEA_A0451, BMEA_A2231. Alternatively: Butyryl-[acp] + NADP+ <=> But-2-enoyl-[acyl-carrier protein] + NADPH + H+ (R04430, EC 1.3.1.10). Catalysed by enoyl-[acyl-carrier protein] reductase I: BMEA_A0451, BMEA_A2231.
Step 5: Butyryl-[acp] + Malonyl-[acyl-carrier protein] => 3-Oxohexanoyl-[acp]. Butyryl-[acp] + Malonyl-[acyl-carrier protein] <=> 3-Oxohexanoyl-[acp] + CO2 + Acyl-carrier protein (R04952, EC 2.3.1.179, 2.3.1.41). Catalysed by 3-oxoacyl-[acyl-carrier-protein] synthase I: BMEA_A2232; 3-oxoacyl-[acyl-carrier-protein] synthase II: fabF, BMEA_A0891, BMEA_A0892.
Step 6: 3-Oxohexanoyl-[acp] <=> (3R)-3-Hydroxyhexanoyl-[acyl-carrier protein]. (3R)-3-Hydroxyhexanoyl-[acyl-carrier protein] + NADP+ <=> 3-Oxohexanoyl-[acp] + NADPH + H+ (R04953, EC 1.1.1.100). Catalysed by 3-oxoacyl-[acyl-carrier protein] reductase: fabG, BMEA_B0032, BMEA_B0375, BMEA_B0755, BMEA_B0998.
Step 7: (3R)-3-Hydroxyhexanoyl-[acyl-carrier protein] <=> trans-Hex-2-enoyl-[acp]. (3R)-3-Hydroxyhexanoyl-[acyl-carrier protein] <=> trans-Hex-2-enoyl-[acp] + H2O (R04954, EC 4.2.1.59). Catalysed by 3-hydroxyacyl-[acyl-carrier protein] dehydratase / trans-2-decenoyl-[acyl-carrier protein] isomerase: fabA; 3-hydroxyacyl-[acyl-carrier-protein] dehydratase: fabZ.
Step 8: trans-Hex-2-enoyl-[acp] <=> Hexanoyl-[acp]. Hexanoyl-[acp] + NAD+ <=> trans-Hex-2-enoyl-[acp] + NADH + H+ (R04955, EC 1.3.1.9). Catalysed by enoyl-[acyl-carrier protein] reductase I: BMEA_A0451, BMEA_A2231. Alternatively: Hexanoyl-[acp] + NADP+ <=> trans-Hex-2-enoyl-[acp] + NADPH + H+ (R04956, EC 1.3.1.10). Catalysed by enoyl-[acyl-carrier protein] reductase I: BMEA_A0451, BMEA_A2231.
Step 9: Hexanoyl-[acp] + Malonyl-[acyl-carrier protein] => 3-Oxooctanoyl-[acp]. Hexanoyl-[acp] + Malonyl-[acyl-carrier protein] <=> 3-Oxooctanoyl-[acp] + CO2 + Acyl-carrier protein (R04957, EC 2.3.1.179, 2.3.1.41). Catalysed by 3-oxoacyl-[acyl-carrier-protein] synthase I: BMEA_A2232; 3-oxoacyl-[acyl-carrier-protein] synthase II: fabF, BMEA_A0891, BMEA_A0892.
Step 10: 3-Oxooctanoyl-[acp] <=> (3R)-3-Hydroxyoctanoyl-[acyl-carrier protein]. (3R)-3-Hydroxyoctanoyl-[acyl-carrier protein] + NADP+ <=> 3-Oxooctanoyl-[acp] + NADPH + H+ (R04536, EC 1.1.1.100). Catalysed by 3-oxoacyl-[acyl-carrier protein] reductase: fabG, BMEA_B0032, BMEA_B0375, BMEA_B0755, BMEA_B0998.
Step 11: (3R)-3-Hydroxyoctanoyl-[acyl-carrier protein] <=> trans-Oct-2-enoyl-[acp]. (3R)-3-Hydroxyoctanoyl-[acyl-carrier protein] <=> trans-Oct-2-enoyl-[acp] + H2O (R04537, EC 4.2.1.59). Catalysed by 3-hydroxyacyl-[acyl-carrier protein] dehydratase / trans-2-decenoyl-[acyl-carrier protein] isomerase: fabA; 3-hydroxyacyl-[acyl-carrier-protein] dehydratase: fabZ.
Step 12: trans-Oct-2-enoyl-[acp] <=> Octanoyl-[acp]. Octanoyl-[acp] + NAD+ <=> trans-Oct-2-enoyl-[acp] + NADH + H+ (R04958, EC 1.3.1.9). Catalysed by enoyl-[acyl-carrier protein] reductase I: BMEA_A0451, BMEA_A2231. Alternatively: Octanoyl-[acp] + NADP+ <=> trans-Oct-2-enoyl-[acp] + NADPH + H+ (R04959, EC 1.3.1.10). Catalysed by enoyl-[acyl-carrier protein] reductase I: BMEA_A0451, BMEA_A2231.
Step 13: Octanoyl-[acp] + Malonyl-[acyl-carrier protein] => 3-Oxodecanoyl-[acp]. Octanoyl-[acp] + Malonyl-[acyl-carrier protein] <=> 3-Oxodecanoyl-[acp] + CO2 + Acyl-carrier protein (R04960, EC 2.3.1.179, 2.3.1.41). Catalysed by 3-oxoacyl-[acyl-carrier-protein] synthase I: BMEA_A2232; 3-oxoacyl-[acyl-carrier-protein] synthase II: fabF, BMEA_A0891, BMEA_A0892.
Step 14: 3-Oxodecanoyl-[acp] <=> (3R)-3-Hydroxydecanoyl-[acyl-carrier protein]. (3R)-3-Hydroxydecanoyl-[acyl-carrier protein] + NADP+ <=> 3-Oxodecanoyl-[acp] + NADPH (R04534, EC 1.1.1.100). Catalysed by 3-oxoacyl-[acyl-carrier protein] reductase: fabG, BMEA_B0032, BMEA_B0375, BMEA_B0755, BMEA_B0998.
Step 15: (3R)-3-Hydroxydecanoyl-[acyl-carrier protein] <=> trans-Dec-2-enoyl-[acp]. (3R)-3-Hydroxydecanoyl-[acyl-carrier protein] <=> trans-Dec-2-enoyl-[acp] + H2O (R04535, EC 4.2.1.59). Catalysed by 3-hydroxyacyl-[acyl-carrier protein] dehydratase / trans-2-decenoyl-[acyl-carrier protein] isomerase: fabA; 3-hydroxyacyl-[acyl-carrier-protein] dehydratase: fabZ.
Step 16: trans-Dec-2-enoyl-[acp] <=> Decanoyl-[acp]. Decanoyl-[acp] + NAD+ <=> trans-Dec-2-enoyl-[acp] + NADH + H+ (R04961, EC 1.3.1.9). Catalysed by enoyl-[acyl-carrier protein] reductase I: BMEA_A0451, BMEA_A2231. Alternatively: Decanoyl-[acp] + NADP+ <=> trans-Dec-2-enoyl-[acp] + NADPH + H+ (R04962, EC 1.3.1.10). Catalysed by enoyl-[acyl-carrier protein] reductase I: BMEA_A0451, BMEA_A2231.
Step 17: Decanoyl-[acp] + Malonyl-[acyl-carrier protein] => 3-Oxododecanoyl-[acp]. Decanoyl-[acp] + Malonyl-[acyl-carrier protein] <=> 3-Oxododecanoyl-[acp] + CO2 + Acyl-carrier protein (R04963, EC 2.3.1.179, 2.3.1.41). Catalysed by 3-oxoacyl-[acyl-carrier-protein] synthase I: BMEA_A2232; 3-oxoacyl-[acyl-carrier-protein] synthase II: fabF, BMEA_A0891, BMEA_A0892.
Step 18: 3-Oxododecanoyl-[acp] <=> (3R)-3-Hydroxydodecanoyl-[acyl-carrier protein]. (3R)-3-Hydroxydodecanoyl-[acyl-carrier protein] + NADP+ <=> 3-Oxododecanoyl-[acp] + NADPH + H+ (R04964, EC 1.1.1.100). Catalysed by 3-oxoacyl-[acyl-carrier protein] reductase: fabG, BMEA_B0032, BMEA_B0375, BMEA_B0755, BMEA_B0998.
Step 19: (3R)-3-Hydroxydodecanoyl-[acyl-carrier protein] <=> trans-Dodec-2-enoyl-[acp]. (3R)-3-Hydroxydodecanoyl-[acyl-carrier protein] <=> trans-Dodec-2-enoyl-[acp] + H2O (R04965, EC 4.2.1.59). Catalysed by 3-hydroxyacyl-[acyl-carrier protein] dehydratase / trans-2-decenoyl-[acyl-carrier protein] isomerase: fabA; 3-hydroxyacyl-[acyl-carrier-protein] dehydratase: fabZ.
Step 20: trans-Dodec-2-enoyl-[acp] <=> Dodecanoyl-[acyl-carrier protein]. Dodecanoyl-[acyl-carrier protein] + NAD+ <=> trans-Dodec-2-enoyl-[acp] + NADH + H+ (R04724, EC 1.3.1.9). Catalysed by enoyl-[acyl-carrier protein] reductase I: BMEA_A0451, BMEA_A2231. Alternatively: Dodecanoyl-[acyl-carrier protein] + NADP+ <=> trans-Dodec-2-enoyl-[acp] + NADPH + H+ (R04725, EC 1.3.1.10). Catalysed by enoyl-[acyl-carrier protein] reductase I: BMEA_A0451, BMEA_A2231.
Step 21: Dodecanoyl-[acyl-carrier protein] + Malonyl-[acyl-carrier protein] => 3-Oxotetradecanoyl-[acp]. Dodecanoyl-[acyl-carrier protein] + Malonyl-[acyl-carrier protein] <=> 3-Oxotetradecanoyl-[acp] + CO2 + Acyl-carrier protein (R04726, EC 2.3.1.179, 2.3.1.41). Catalysed by 3-oxoacyl-[acyl-carrier-protein] synthase I: BMEA_A2232; 3-oxoacyl-[acyl-carrier-protein] synthase II: fabF, BMEA_A0891, BMEA_A0892.
Step 22: 3-Oxotetradecanoyl-[acp] <=> (3R)-3-Hydroxytetradecanoyl-[acyl-carrier protein]. (3R)-3-Hydroxytetradecanoyl-[acyl-carrier protein] + NADP+ <=> 3-Oxotetradecanoyl-[acp] + NADPH + H+ (R04566, EC 1.1.1.100). Catalysed by 3-oxoacyl-[acyl-carrier protein] reductase: fabG, BMEA_B0032, BMEA_B0375, BMEA_B0755, BMEA_B0998.
Step 23: (3R)-3-Hydroxytetradecanoyl-[acyl-carrier protein] <=> trans-Tetradec-2-enoyl-[acp]. (3R)-3-Hydroxytetradecanoyl-[acyl-carrier protein] <=> trans-Tetradec-2-enoyl-[acp] + H2O (R04568, EC 4.2.1.59). Catalysed by 3-hydroxyacyl-[acyl-carrier protein] dehydratase / trans-2-decenoyl-[acyl-carrier protein] isomerase: fabA; 3-hydroxyacyl-[acyl-carrier-protein] dehydratase: fabZ.
Step 24: trans-Tetradec-2-enoyl-[acp] <=> Tetradecanoyl-[acp]. Tetradecanoyl-[acp] + NAD+ <=> trans-Tetradec-2-enoyl-[acp] + NADH + H+ (R04966, EC 1.3.1.9). Catalysed by enoyl-[acyl-carrier protein] reductase I: BMEA_A0451, BMEA_A2231. Alternatively: Tetradecanoyl-[acp] + NADP+ <=> trans-Tetradec-2-enoyl-[acp] + NADPH + H+ (R04967, EC 1.3.1.10). Catalysed by enoyl-[acyl-carrier protein] reductase I: BMEA_A0451, BMEA_A2231.
Step 25: Tetradecanoyl-[acp] + Malonyl-[acyl-carrier protein] => 3-Oxohexadecanoyl-[acp]. Tetradecanoyl-[acp] + Malonyl-[acyl-carrier protein] <=> 3-Oxohexadecanoyl-[acp] + CO2 + Acyl-carrier protein (R04968, EC 2.3.1.179, 2.3.1.41). Catalysed by 3-oxoacyl-[acyl-carrier-protein] synthase I: BMEA_A2232; 3-oxoacyl-[acyl-carrier-protein] synthase II: fabF, BMEA_A0891, BMEA_A0892.
Step 26: 3-Oxohexadecanoyl-[acp] <=> (3R)-3-Hydroxypalmitoyl-[acyl-carrier protein]. (3R)-3-Hydroxypalmitoyl-[acyl-carrier protein] + NADP+ <=> 3-Oxohexadecanoyl-[acp] + NADPH + H+ (R04543, EC 1.1.1.100). Catalysed by 3-oxoacyl-[acyl-carrier protein] reductase: fabG, BMEA_B0032, BMEA_B0375, BMEA_B0755, BMEA_B0998.
Step 27: (3R)-3-Hydroxypalmitoyl-[acyl-carrier protein] <=> trans-Hexadec-2-enoyl-[acp]. (3R)-3-Hydroxypalmitoyl-[acyl-carrier protein] <=> trans-Hexadec-2-enoyl-[acp] + H2O (R04544, EC 4.2.1.59). Catalysed by 3-hydroxyacyl-[acyl-carrier protein] dehydratase / trans-2-decenoyl-[acyl-carrier protein] isomerase: fabA; 3-hydroxyacyl-[acyl-carrier-protein] dehydratase: fabZ.
Step 28: trans-Hexadec-2-enoyl-[acp] <=> Hexadecanoyl-[acp]. Hexadecanoyl-[acp] + NAD+ <=> trans-Hexadec-2-enoyl-[acp] + NADH + H+ (R04969, EC 1.3.1.9). Catalysed by enoyl-[acyl-carrier protein] reductase I: BMEA_A0451, BMEA_A2231. Alternatively: Hexadecanoyl-[acp] + NADP+ <=> trans-Hexadec-2-enoyl-[acp] + NADPH + H+ (R04970, EC 1.3.1.10). Catalysed by enoyl-[acyl-carrier protein] reductase I: BMEA_A0451, BMEA_A2231.

[Fatty acid biosynthesis, initiation (module M00082, complete in this genome)]
Step 1: Acetyl-CoA <=> Malonyl-CoA. ATP + Acetyl-CoA + HCO3- <=> ADP + Orthophosphate + Malonyl-CoA (R00742, EC 6.4.1.2). Catalysed by acetyl-CoA carboxylase, biotin carboxylase subunit: accC (BMEA_A0945); acetyl-CoA carboxylase carboxyl transferase subunit alpha: accA (BMEA_A2092); acetyl-CoA carboxylase carboxyl transferase subunit beta: accD (BMEA_A2167); acetyl-CoA carboxylase biotin carboxyl carrier protein: accB (BMEA_A0946).
Step 2: Malonyl-CoA => Malonyl-[acyl-carrier protein]. Malonyl-CoA + Acyl-carrier protein <=> CoA + Malonyl-[acyl-carrier protein] (R01626, EC 2.3.1.39). Catalysed by [acyl-carrier-protein] S-malonyltransferase: fabD (BMEA_A0492).
Step 3: From the substrate of step 1: Acetyl-CoA => Acetyl-[acyl-carrier protein]. Reaction R01624. No gene is listed for this step.
Step 4: Acetyl-[acyl-carrier protein] + Malonyl-[acyl-carrier protein] => Acetoacetyl-[acp]. Reaction R04355 (BMEA_A2232, fabF, BMEA_A0891, BMEA_A0892), as in step 1 of module M00083.
  Alternative to steps 3-4: Acetyl-CoA + Malonyl-[acyl-carrier protein] => Acetoacetyl-[acp]. Acetyl-CoA + Malonyl-[acyl-carrier protein] <=> Acetoacetyl-[acp] + CoA + CO2 (R10707, EC 2.3.1.180). Catalysed by 3-oxoacyl-[acyl-carrier-protein] synthase III: fabH (BMEA_A0815), BMEA_B0465.

[Further reactions]
  Hexadecanoic acid => Palmitoyl-CoA. ATP + Hexadecanoic acid + CoA <=> AMP + Palmitoyl-CoA + Diphosphate (R01280, EC 6.2.1.3). Catalysed by long-chain-fatty-acid---CoA ligase: BMEA_A0324.
  Acyl-[acyl-carrier protein] + Malonyl-[acyl-carrier protein] => 3-Oxoacyl-[acyl-carrier protein]. Acyl-[acyl-carrier protein] + Malonyl-[acyl-carrier protein] <=> 3-Oxoacyl-[acyl-carrier protein] + CO2 + Acyl-carrier protein (R02768, EC 2.3.1.179, 2.3.1.41). Catalysed by 3-oxoacyl-[acyl-carrier-protein] synthase I: BMEA_A2232; 3-oxoacyl-[acyl-carrier-protein] synthase II: fabF, BMEA_A0891, BMEA_A0892.
  3-Oxoacyl-[acyl-carrier protein] <=> (3R)-3-Hydroxyacyl-[acyl-carrier protein]. (3R)-3-Hydroxyacyl-[acyl-carrier protein] + NADP+ <=> 3-Oxoacyl-[acyl-carrier protein] + NADPH + H+ (R02767, EC 1.1.1.100). Catalysed by 3-oxoacyl-[acyl-carrier protein] reductase: fabG, BMEA_B0032, BMEA_B0375, BMEA_B0755, BMEA_B0998.
  (3R)-3-Hydroxyacyl-[acyl-carrier protein] <=> trans-2,3-Dehydroacyl-[acyl-carrier protein]. (3R)-3-Hydroxyacyl-[acyl-carrier protein] <=> trans-2,3-Dehydroacyl-[acyl-carrier protein] + H2O (R10208, EC 4.2.1.59). Catalysed by 3-hydroxyacyl-[acyl-carrier protein] dehydratase / trans-2-decenoyl-[acyl-carrier protein] isomerase: fabA; 3-hydroxyacyl-[acyl-carrier-protein] dehydratase: fabZ.
  trans-2,3-Dehydroacyl-[acyl-carrier protein] <=> Acyl-[acyl-carrier protein]. Acyl-[acyl-carrier protein] + NAD+ <=> trans-2,3-Dehydroacyl-[acyl-carrier protein] + NADH + H+ (R01403, EC 1.3.1.9). Catalysed by enoyl-[acyl-carrier protein] reductase I: BMEA_A0451, BMEA_A2231.
  trans-2,3-Dehydroacyl-[acyl-carrier protein] <=> Acyl-[acyl-carrier protein]. Acyl-[acyl-carrier protein] + NADP+ <=> trans-2,3-Dehydroacyl-[acyl-carrier protein] + NADPH + H+ (R01404, EC 1.3.1.10). Catalysed by enoyl-[acyl-carrier protein] reductase I: BMEA_A0451, BMEA_A2231.
  Hexadecanoyl-[acp] + Malonyl-[acyl-carrier protein] => 3-Oxostearoyl-[acp]. Hexadecanoyl-[acp] + Malonyl-[acyl-carrier protein] <=> 3-Oxostearoyl-[acp] + Acyl-carrier protein + CO2 (R07762, EC 2.3.1.179, 2.3.1.41). Catalysed by 3-oxoacyl-[acyl-carrier-protein] synthase I: BMEA_A2232; 3-oxoacyl-[acyl-carrier-protein] synthase II: fabF, BMEA_A0891, BMEA_A0892.
  3-Oxostearoyl-[acp] <=> (3R)-3-Hydroxyoctadecanoyl-[acyl-carrier protein]. 3-Oxostearoyl-[acp] + NADPH + H+ <=> (3R)-3-Hydroxyoctadecanoyl-[acyl-carrier protein] + NADP+ (R07763, EC 1.1.1.100). Catalysed by 3-oxoacyl-[acyl-carrier protein] reductase: fabG, BMEA_B0032, BMEA_B0375, BMEA_B0755, BMEA_B0998.
  (3R)-3-Hydroxyoctadecanoyl-[acyl-carrier protein] <=> (2E)-Octadecenoyl-[acp]. (3R)-3-Hydroxyoctadecanoyl-[acyl-carrier protein] <=> (2E)-Octadecenoyl-[acp] + H2O (R07764, EC 2.3.1.-, 4.2.1.-). Catalysed by 3-hydroxyacyl-[acyl-carrier-protein] dehydratase: fabZ.
  (2E)-Octadecenoyl-[acp] <=> Octadecanoyl-[acyl-carrier protein]. (2E)-Octadecenoyl-[acp] + NADH + H+ <=> Octadecanoyl-[acyl-carrier protein] + NAD+ (R07765, EC 1.3.1.9). Catalysed by enoyl-[acyl-carrier protein] reductase I: BMEA_A0451, BMEA_A2231.
  trans-Dec-2-enoyl-[acp] <=> cis-Dec-3-enoyl-[acp] (R07639, EC 5.3.3.14). Catalysed by 3-hydroxyacyl-[acyl-carrier protein] dehydratase / trans-2-decenoyl-[acyl-carrier protein] isomerase: fabA.
  Long-chain fatty acid => Long-chain acyl-CoA. ATP + Long-chain fatty acid + CoA <=> AMP + Diphosphate + Long-chain acyl-CoA (R00390, EC 6.2.1.3). Catalysed by long-chain-fatty-acid---CoA ligase: BMEA_A0324.

[Other genes on the map]
  acpP (BMEA_A0495): acyl carrier protein [K02078]

[Compounds on the reference map, across all species]
Acetyl-CoA; Malonyl-CoA; Palmitoyl-CoA; Acyl-[acyl-carrier protein]; Acyl-carrier protein; Hexadecanoic acid; Malonate; Long-chain fatty acid; 3-Oxoacyl-[acyl-carrier protein]; trans-2,3-Dehydroacyl-[acyl-carrier protein]; (9Z)-Octadecenoic acid; Oleoyl-[acyl-carrier protein]; Malonyl-[acyl-carrier protein]; (3R)-3-Hydroxyacyl-[acyl-carrier protein]; Octadecanoic acid; Decanoic acid; Dodecanoic acid; Long-chain acyl-CoA; Acetyl-[acyl-carrier protein]; Octadecanoyl-[acyl-carrier protein]; cis-Dec-3-enoyl-[acp]; But-2-enoyl-[acyl-carrier protein]; (3R)-3-Hydroxybutanoyl-[acyl-carrier protein]; (3R)-3-Hydroxydecanoyl-[acyl-carrier protein]; (3R)-3-Hydroxyoctanoyl-[acyl-carrier protein]; (3R)-3-Hydroxypalmitoyl-[acyl-carrier protein]; (3R)-3-Hydroxytetradecanoyl-[acyl-carrier protein]; Dodecanoyl-[acyl-carrier protein]; Acetoacetyl-[acp]; Butyryl-[acp]; 3-Oxohexanoyl-[acp]; (3R)-3-Hydroxyhexanoyl-[acyl-carrier protein]; trans-Hex-2-enoyl-[acp]; Hexanoyl-[acp]; 3-Oxooctanoyl-[acp]; trans-Oct-2-enoyl-[acp]; Octanoyl-[acp]; 3-Oxodecanoyl-[acp]; trans-Dec-2-enoyl-[acp]; Decanoyl-[acp]; 3-Oxododecanoyl-[acp]; (3R)-3-Hydroxydodecanoyl-[acyl-carrier protein]; trans-Dodec-2-enoyl-[acp]; 3-Oxotetradecanoyl-[acp]; trans-Tetradec-2-enoyl-[acp]; Tetradecanoyl-[acp]; 3-Oxohexadecanoyl-[acp]; trans-Hexadec-2-enoyl-[acp]; Hexadecanoyl-[acp]; Octanoic acid; Tetradecanoic acid; (9Z)-Hexadecenoic acid; 3-Oxostearoyl-[acp]; (3R)-3-Hydroxyoctadecanoyl-[acyl-carrier protein]; (2E)-Octadecenoyl-[acp]; Hexadecenoyl-[acyl-carrier protein]; Long-chain acyl-[acyl-carrier protein]; n-7 Unsaturated acyl-[acyl-carrier protein]

[Modules complete in this genome]
  beta-Oxidation, acyl-CoA synthesis (M00086)
  Fatty acid biosynthesis, initiation (M00082)
  Fatty acid biosynthesis, elongation (M00083)

[Related pathways]
  Citrate cycle (TCA cycle); Fatty acid degradation; beta-Alanine metabolism; Glycerolipid metabolism; Glycerophospholipid metabolism; Pyruvate metabolism; Lipoic acid metabolism
